# Microbial metabolism in diverse environments - Skermanella rosea (part 2 of 2)
KEGG pathway sroe01120
Organism: Skermanella rosea (Prokaryotes > Bacteria > Alphaproteobacteria > Skermanella)
The steps and any description are KEGG's general ones. This genome's genes are matched to them by orthology.

[Further reactions]
- L-Glutamate <=> L-Glutamyl-tRNA(Glu). tRNA(Glu) + L-Glutamate + ATP <=> L-Glutamyl-tRNA(Glu) + Diphosphate + AMP (R05578, EC 6.1.1.17). Catalysed by glutamyl-tRNA synthetase: gltX (JL101_010840), gltX (JL101_011555).
- L-Glutamyl-tRNA(Glu) <=> (S)-4-Amino-5-oxopentanoate. L-Glutamyl-tRNA(Glu) + NADPH + H+ <=> (S)-4-Amino-5-oxopentanoate + tRNA(Glu) + NADP+ (R04109, EC 1.2.1.70). Catalysed by glutamyl-tRNA reductase: hemA (JL101_020560).
- 5-Aminolevulinate <=> Porphobilinogen. 2 5-Aminolevulinate <=> Porphobilinogen + 2 H2O (R00036, EC 4.2.1.24). Catalysed by porphobilinogen synthase: hemB (JL101_001270).
- Porphobilinogen <=> Hydroxymethylbilane. 4 Porphobilinogen + H2O <=> Hydroxymethylbilane + 4 Ammonia (R00084, EC 2.5.1.61). Catalysed by hydroxymethylbilane synthase: hemC (JL101_028170).
- Uroporphyrinogen III <=> Precorrin 2. 2 S-Adenosyl-L-methionine + Uroporphyrinogen III <=> 2 S-Adenosyl-L-homocysteine + Precorrin 2 (R03194, EC 2.1.1.107). Catalysed by uroporphyrin-III C-methyltransferase / precorrin-2 dehydrogenase / sirohydrochlorin ferrochelatase: cobA (JL101_013160), cysG (JL101_018670); uroporphyrin-III C-methyltransferase: cobA (JL101_014610), cobA (JL101_026165).
- Precorrin 2 <=> Sirohydrochlorin. Precorrin 2 + NAD+ <=> Sirohydrochlorin + NADH + H+ (R03947, EC 1.3.1.76). Catalysed by uroporphyrin-III C-methyltransferase / precorrin-2 dehydrogenase / sirohydrochlorin ferrochelatase: cobA, cysG.
- Isocitrate <=> Glyoxylate. Isocitrate <=> Succinate + Glyoxylate (R00479, EC 4.1.3.1). Catalysed by isocitrate/methylisocitrate lyase: aceA (JL101_023980).
- 3-Phospho-D-glycerate <=> 3-Phosphonooxypyruvate. 3-Phospho-D-glycerate + NAD+ <=> 3-Phosphonooxypyruvate + NADH + H+ (R01513, EC 1.1.1.95). Catalysed by D-3-phosphoglycerate dehydrogenase / 2-oxoglutarate reductase: JL101_005630, JL101_007675, serA (JL101_009000), serA (JL101_010415).
- Glycerone phosphate <=> Methylglyoxal. Glycerone phosphate <=> Methylglyoxal + Orthophosphate (R01016, EC 4.2.3.3). Catalysed by methylglyoxal synthase: JL101_033035.
- D-Fructose 6-phosphate <=> D-Fructose 1,6-bisphosphate. Diphosphate + D-Fructose 6-phosphate <=> Orthophosphate + D-Fructose 1,6-bisphosphate (R00764, EC 2.7.1.90). Catalysed by ATP-dependent phosphofructokinase / diphosphate-dependent phosphofructokinase: JL101_019330.
- D-Lysine <=> 6-Amino-2-oxohexanoate. D-Lysine + 2-Oxo acid <=> 6-Amino-2-oxohexanoate + D-Amino acid (R02851, EC 2.6.1.21). Catalysed by D-alanine transaminase: JL101_012380, JL101_021190.
- L-Serine <=> O-Acetyl-L-serine. L-Serine + Acetyl-CoA <=> O-Acetyl-L-serine + CoA (R00586, EC 2.3.1.30). Catalysed by serine O-acetyltransferase: cysE (JL101_016745), cysE (JL101_024540).
- Hydrogen sulfide + O-Acetyl-L-serine <=> Acetate + L-Cysteine. O-Acetyl-L-serine + Hydrogen sulfide <=> L-Cysteine + Acetate (R00897, EC 2.5.1.47). Catalysed by cysteine synthase: JL101_012540, cysK (JL101_028600).
- L-Serine <=> 5,10-Methylenetetrahydromethanopterin. L-Serine + 5,6,7,8-Tetrahydromethanopterin <=> 5,10-Methylenetetrahydromethanopterin + Glycine + H2O (R09099, EC 2.1.2.1). Catalysed by glycine hydroxymethyltransferase: JL101_001325.
- 2-Phospho-D-glycerate <=> 3-Phospho-D-glycerate (R01518, EC 5.4.2.11, 5.4.2.12). Catalysed by 2,3-bisphosphoglycerate-dependent phosphoglycerate mutase: JL101_027215; 2,3-bisphosphoglycerate-independent phosphoglycerate mutase: gpmI (JL101_021835).
- alpha-D-Glucose 6-phosphate <=> beta-D-Fructose 6-phosphate (R02740, EC 5.3.1.9). Catalysed by glucose-6-phosphate isomerase: pgi.
- Toluate <=> cis-1,2-Dihydroxy-4-methylcyclohexa-3,5-diene-1-carboxylate. Toluate + Oxygen + NADPH + H+ <=> cis-1,2-Dihydroxy-4-methylcyclohexa-3,5-diene-1-carboxylate + NADP+ (R05291, EC 1.14.12.-). Catalysed by benzoate/toluate 1,2-dioxygenase subunit alpha: benA; benzoate/toluate 1,2-dioxygenase subunit beta: benB; benzoate/toluate 1,2-dioxygenase reductase component: JL101_026015.
- cis-1,2-Dihydroxy-4-methylcyclohexa-3,5-diene-1-carboxylate <=> 4-Methylcatechol. cis-1,2-Dihydroxy-4-methylcyclohexa-3,5-diene-1-carboxylate + NADP+ <=> 4-Methylcatechol + CO2 + NADPH + H+ (R05293, EC 1.3.1.67). Catalysed by dihydroxycyclohexadiene carboxylate dehydrogenase: JL101_026020.
- Homogentisate <=> 4-Maleylacetoacetate. Homogentisate + Oxygen <=> 4-Maleylacetoacetate (R02519, EC 1.13.11.5). Catalysed by homogentisate 1,2-dioxygenase: hmgA (JL101_017280).
- 4-Maleylacetoacetate <=> 4-Fumarylacetoacetate (R03181, EC 5.2.1.2). Catalysed by maleylacetoacetate isomerase: maiA (JL101_006670).
- 3-Fumarylpyruvate <=> Fumarate + Pyruvate. 3-Fumarylpyruvate + H2O <=> Fumarate + Pyruvate (R01085, EC 3.7.1.20). Catalysed by fumarylpyruvate hydrolase: JL101_010920.
- 3,4-Dihydroxybenzoate <=> 3-Carboxy-cis,cis-muconate. 3,4-Dihydroxybenzoate + Oxygen <=> 3-Carboxy-cis,cis-muconate (R01631, EC 1.13.11.3). Catalysed by protocatechuate 3,4-dioxygenase, alpha subunit: pcaG (JL101_034910); protocatechuate 3,4-dioxygenase, beta subunit: pcaH (JL101_034905).
- Formate <=> CO2. Formate + NAD+ <=> H+ + CO2 + NADH (R00519, EC 1.17.1.9). Catalysed by formate dehydrogenase iron-sulfur subunit: fdh3B (JL101_003105); formate dehydrogenase subunit gamma: JL101_015955.
- 4-Hydroxybenzoate <=> 3,4-Dihydroxybenzoate. 4-Hydroxybenzoate + Oxygen + NADPH + H+ <=> 3,4-Dihydroxybenzoate + NADP+ + H2O (R01298, EC 1.14.13.2). Catalysed by p-hydroxybenzoate 3-monooxygenase: pobA (JL101_034830).
- Benzoate <=> (1R,6S)-1,6-Dihydroxycyclohexa-2,4-diene-1-carboxylate. Benzoate + NADPH + H+ + Oxygen <=> (1R,6S)-1,6-Dihydroxycyclohexa-2,4-diene-1-carboxylate + NADP+ (R05622, EC 1.14.12.10). Catalysed by benzoate/toluate 1,2-dioxygenase subunit alpha: benA; benzoate/toluate 1,2-dioxygenase subunit beta: benB; benzoate/toluate 1,2-dioxygenase reductase component: JL101_026015.
- Formaldehyde <=> S-(Hydroxymethyl)glutathione. Glutathione + Formaldehyde <=> S-(Hydroxymethyl)glutathione (R06982, EC 4.4.1.22). Catalysed by S-(hydroxymethyl)glutathione synthase: gfa (JL101_028910).
- S-(Hydroxymethyl)glutathione <=> S-Formylglutathione. S-(Hydroxymethyl)glutathione + NAD+ <=> S-Formylglutathione + NADH + H+ (R06983, EC 1.1.1.284). Catalysed by S-(hydroxymethyl)glutathione dehydrogenase / alcohol dehydrogenase: JL101_020095.
- S-Formylglutathione <=> Formate. S-Formylglutathione + H2O <=> Formate + Glutathione (R00527, EC 3.1.2.12). Catalysed by S-formylglutathione hydrolase: fghA (JL101_014770).
- 2-Dehydro-3-deoxy-D-gluconate <=> (4S)-4,6-Dihydroxy-2,5-dioxohexanoate. 2-Dehydro-3-deoxy-D-gluconate + NAD+ <=> (4S)-4,6-Dihydroxy-2,5-dioxohexanoate + NADH + H+ (R01542, EC 1.1.1.127). Catalysed by 2-dehydro-3-deoxy-D-gluconate 5-dehydrogenase: kduD (JL101_022955).
- L-Aspartate 4-semialdehyde <=> (2S,4S)-4-Hydroxy-2,3,4,5-tetrahydrodipicolinate. L-Aspartate 4-semialdehyde + Pyruvate <=> (2S,4S)-4-Hydroxy-2,3,4,5-tetrahydrodipicolinate + H2O (R10147, EC 4.3.3.7). Catalysed by 4-hydroxy-tetrahydrodipicolinate synthase: JL101_017020.
- 2-Hydroxy-5-carboxymethylmuconate semialdehyde <=> 5-Carboxymethyl-2-hydroxymuconate. 2-Hydroxy-5-carboxymethylmuconate semialdehyde + NADP+ + H2O <=> 5-Carboxymethyl-2-hydroxymuconate + NADPH + H+ (R04419, EC 1.1.1.312). Catalysed by 2-hydroxy-4-carboxymuconate semialdehyde hemiacetal dehydrogenase: JL101_014930.
- 3-Hydroxypimeloyl-CoA <=> 3-Oxopimeloyl-CoA. 3-Hydroxypimeloyl-CoA + NAD+ <=> 3-Oxopimeloyl-CoA + NADH + H+ (R05305, EC 1.1.1.35). Catalysed by 3-hydroxyacyl-CoA dehydrogenase: JL101_003305, JL101_035170.
- 3-Oxopimeloyl-CoA <=> Glutaryl-CoA. 3-Oxopimeloyl-CoA + CoA <=> Glutaryl-CoA + Acetyl-CoA (R05586, EC 2.3.1.16). Catalysed by acetyl-CoA acyltransferase: JL101_003310.
- Xanthine <=> Urate. Xanthine + NAD+ + H2O <=> Urate + NADH + H+ (R02103, EC 1.17.1.4). Catalysed by xanthine dehydrogenase YagR molybdenum-binding subunit: JL101_021355; xanthine dehydrogenase small subunit: xdhA (JL101_011285); xanthine dehydrogenase large subunit: xdhB (JL101_011290); xanthine dehydrogenase YagT iron-sulfur-binding subunit: JL101_021345.
- 5-Hydroxyisourate <=> 5-Hydroxy-2-oxo-4-ureido-2,5-dihydro-1H-imidazole-5-carboxylate. 5-Hydroxyisourate + H2O <=> 5-Hydroxy-2-oxo-4-ureido-2,5-dihydro-1H-imidazole-5-carboxylate (R06601, EC 3.5.2.17). Catalysed by 5-hydroxyisourate hydrolase: uraH (JL101_011280).
- (S)-Allantoin <=> Allantoate. (S)-Allantoin + H2O <=> Allantoate (R02425, EC 3.5.2.5). Catalysed by allantoinase: puuE (JL101_014010).
- Urea <=> HCO3- + Ammonia. Urea + 2 H2O <=> HCO3- + 2 Ammonia (R13420, EC 3.5.1.5). Catalysed by urease subunit alpha: ureC (JL101_009445).
- Ammonia <=> L-Glutamine. ATP + L-Glutamate + Ammonia <=> ADP + Orthophosphate + L-Glutamine (R00253, EC 6.3.1.2). Catalysed by glutamine synthetase: glnA (JL101_010550), JL101_017225, JL101_019680.
- (S)-Allantoin <=> (R)(-)-Allantoin (R03925, EC 5.1.99.3). Catalysed by allantoin racemase: JL101_021260.
- Acrylic acid <=> Acrylamide. Acrylic acid + Ammonia <=> Acrylamide + H2O (R05551, EC 3.5.1.4). Catalysed by amidase: JL101_019770, JL101_021240.
- Acrylamide <=> Acrylonitrile. Acrylamide <=> Acrylonitrile + H2O (R05379, EC 4.2.1.84). Catalysed by nitrile hydratase subunit alpha: nthA (JL101_018385); nitrile hydratase subunit beta: nthB (JL101_018390).
- 3'-Phosphoadenylyl sulfate <=> Adenylyl sulfate. 3'-Phosphoadenylyl sulfate + H2O <=> Adenylyl sulfate + Orthophosphate (R00508, EC 3.1.3.7). Catalysed by 3'(2'), 5'-bisphosphate nucleotidase: cysQ (JL101_006285).
- O-Succinyl-L-homoserine + Hydrogen sulfide <=> L-Homocysteine + Succinate (R01288, EC 2.5.1.48, 2.5.1.-). Catalysed by cystathionine gamma-synthase: JL101_013350; O-succinylhomoserine sulfhydrylase: metZ (JL101_028505).
- Methanethiol <=> Hydrogen sulfide. Methanethiol + Oxygen + H2O <=> Hydrogen sulfide + Formaldehyde + Hydrogen peroxide (R01851, EC 1.8.3.4). Catalysed by methanethiol oxidase: JL101_031195.
- Nitrogen <=> Ammonia. 16 ATP + Nitrogen + 8 Reduced ferredoxin + 8 H+ + 16 H2O <=> 16 Orthophosphate + 16 ADP + 8 Oxidized ferredoxin + 2 Ammonia + Hydrogen (R05185, EC 1.18.6.1). Catalysed by nitrogenase molybdenum-iron protein alpha chain: nifD; nitrogenase iron protein NifH: nifH; nitrogenase molybdenum-iron protein beta chain: nifK.
- Thiosulfate <=> Sulfite. Thiosulfate + Cyanide ion <=> Sulfite + Thiocyanate (R01931, EC 2.8.1.1). Catalysed by thiosulfate/3-mercaptopyruvate sulfurtransferase: JL101_025890.
- D-Glucose 1-phosphate <=> UDP-glucose. UTP + D-Glucose 1-phosphate <=> Diphosphate + UDP-glucose (R00289, EC 2.7.7.9). Catalysed by UTP--glucose-1-phosphate uridylyltransferase: galU (JL101_018565).
- UDP-glucose <=> UDP-glucuronate. UDP-glucose + H2O + 2 NAD+ <=> UDP-glucuronate + 2 NADH + 2 H+ (R00286, EC 1.1.1.22). Catalysed by UDPglucose 6-dehydrogenase: JL101_018560.
- O-Phospho-L-serine <=> L-Serine. O-Phospho-L-serine + H2O <=> L-Serine + Orthophosphate (R00582, EC 3.1.3.3). Catalysed by phosphoserine phosphatase: serB (JL101_003770).
- Ethanol <=> Acetaldehyde. Ethanol + NAD+ <=> Acetaldehyde + NADH + H+ (R00754, EC 1.1.1.1). Catalysed by S-(hydroxymethyl)glutathione dehydrogenase / alcohol dehydrogenase: JL101_020095; alcohol dehydrogenase, propanol-preferring: JL101_026485; alcohol / (R,R)-butanediol / aldehyde dehydrogenase: JL101_030410.
- D-Fructose 1-phosphate <=> Glycerone phosphate. D-Fructose 1-phosphate <=> Glycerone phosphate + D-Glyceraldehyde (R02568, EC 4.1.2.13). Catalysed by fructose-bisphosphate aldolase, class II: fba; fructose-bisphosphate aldolase, class I: JL101_019605.
- beta-D-Glucose <=> D-Glucono-1,5-lactone. beta-D-Glucose + NAD+ <=> D-Glucono-1,5-lactone + NADH + H+ (R01520, EC 1.1.1.47). Catalysed by glucose 1-dehydrogenase: JL101_011020.
- D-Glucono-1,5-lactone <=> D-Gluconic acid. D-Glucono-1,5-lactone + H2O <=> D-Gluconic acid (R01519, EC 3.1.1.17). Catalysed by gluconolactonase: JL101_006970, JL101_013520.
- beta-D-Glucose <=> D-Glucono-1,5-lactone. beta-D-Glucose + NADP+ <=> D-Glucono-1,5-lactone + NADPH + H+ (R01521, EC 1.1.1.47). Catalysed by glucose 1-dehydrogenase: JL101_011020.
- beta-D-Glucose <=> beta-D-Glucose 6-phosphate. ATP + beta-D-Glucose <=> ADP + beta-D-Glucose 6-phosphate (R01600, EC 2.7.1.2). Catalysed by glucokinase: JL101_021335.
- alpha-D-Glucose <=> alpha-D-Glucose 6-phosphate. ATP + alpha-D-Glucose <=> ADP + alpha-D-Glucose 6-phosphate (R01786, EC 2.7.1.2). Catalysed by glucokinase: JL101_021335.
- D-Glucose 1-phosphate <=> alpha-D-Glucose 6-phosphate (R00959, EC 5.4.2.2). Catalysed by phosphoglucomutase: JL101_020235.
- Butanoyl-CoA <=> Crotonoyl-CoA. Butanoyl-CoA + FAD <=> FADH2 + Crotonoyl-CoA (R01175, EC 1.3.8.1). Catalysed by butyryl-CoA dehydrogenase: JL101_000445.
- myo-Inositol <=> 2,4,6/3,5-Pentahydroxycyclohexanone. myo-Inositol + NAD+ <=> 2,4,6/3,5-Pentahydroxycyclohexanone + NADH + H+ (R01183, EC 1.1.1.18). Catalysed by myo-inositol 2-dehydrogenase / D-chiro-inositol 1-dehydrogenase: iolG (JL101_014910).
- 2,4,6/3,5-Pentahydroxycyclohexanone <=> 3D-3,5/4-Trihydroxycyclohexane-1,2-dione. 2,4,6/3,5-Pentahydroxycyclohexanone <=> 3D-3,5/4-Trihydroxycyclohexane-1,2-dione + H2O (R02782, EC 4.2.1.44). Catalysed by inosose dehydratase: iolE (JL101_014920).
- 3D-3,5/4-Trihydroxycyclohexane-1,2-dione <=> 5-Deoxy-D-glucuronate. 3D-3,5/4-Trihydroxycyclohexane-1,2-dione + H2O <=> 5-Deoxy-D-glucuronate (R08603, EC 3.7.1.22). Catalysed by 3D-(3,5/4)-trihydroxycyclohexane-1,2-dione acylhydrolase (decyclizing): iolD (JL101_014915).
- Benzoyl phosphate <=> Benzoate. Benzoyl phosphate + H2O <=> Benzoate + Orthophosphate (R01421, EC 3.6.1.7). Catalysed by acylphosphatase: JL101_020400.
- D-Glucuronate <=> D-Fructuronate (R01482, EC 5.3.1.12). Catalysed by glucuronate isomerase: uxaC.
- Pyridoxamine <=> Pyridoxal. Pyridoxamine + H2O + Oxygen <=> Pyridoxal + Ammonia + Hydrogen peroxide (R01710, EC 1.4.3.5). Catalysed by pyridoxamine 5'-phosphate oxidase: pdxH (JL101_007010).
- Pyridoxine <=> Pyridoxal. Pyridoxine + Oxygen <=> Pyridoxal + Hydrogen peroxide (R01711, EC 1.4.3.5). Catalysed by pyridoxamine 5'-phosphate oxidase: pdxH.
- L-Homoserine <=> O-Phospho-L-homoserine. ATP + L-Homoserine <=> ADP + O-Phospho-L-homoserine (R01771, EC 2.7.1.39). Catalysed by homoserine kinase type II: JL101_024665.
- O-Phospho-L-homoserine <=> L-Threonine. O-Phospho-L-homoserine + H2O <=> L-Threonine + Orthophosphate (R01466, EC 4.2.3.1). Catalysed by threonine synthase: thrC (JL101_023805).
- L-Homoserine <=> L-Aspartate 4-semialdehyde. L-Homoserine + NAD+ <=> L-Aspartate 4-semialdehyde + NADH + H+ (R01773, EC 1.1.1.3). Catalysed by homoserine dehydrogenase: JL101_009960.
- L-Homoserine <=> L-Aspartate 4-semialdehyde. L-Homoserine + NADP+ <=> L-Aspartate 4-semialdehyde + NADPH + H+ (R01775, EC 1.1.1.3). Catalysed by homoserine dehydrogenase: JL101_009960.
- L-Homoserine <=> O-Succinyl-L-homoserine. Succinyl-CoA + L-Homoserine <=> CoA + O-Succinyl-L-homoserine (R01777, EC 2.3.1.46). Catalysed by homoserine O-acetyltransferase/O-succinyltransferase: JL101_011955, JL101_015620.
- (S)-Lactate <=> Pyruvate. (S)-Lactate + NAD+ <=> Pyruvate + NADH + H+ (R00703, EC 1.1.1.27). Catalysed by L-lactate dehydrogenase: JL101_003460.
- 2-Dehydro-3-deoxy-L-rhamnonate <=> 2,4-Diketo-3-deoxy-L-fuconate. 2-Dehydro-3-deoxy-L-rhamnonate + NAD+ <=> 2,4-Diketo-3-deoxy-L-fuconate + NADH + H+ (R11339, EC 1.1.1.401). Catalysed by 2-dehydro-3-deoxy-L-rhamnonate dehydrogenase (NAD+): JL101_033735, JL101_034715.
- D-Mannonate <=> D-Fructuronate. D-Mannonate + NAD+ <=> D-Fructuronate + NADH + H+ (R02454, EC 1.1.1.57). Catalysed by fructuronate reductase: JL101_028875.
- epsilon-Caprolactone <=> 6-Hydroxyhexanoic acid. epsilon-Caprolactone + H2O <=> 6-Hydroxyhexanoic acid (R03751, EC 3.1.1.17). Catalysed by gluconolactonase: JL101_006970, JL101_013520.
- N-Succinyl-LL-2,6-diaminoheptanedioate <=> LL-2,6-Diaminoheptanedioate. N-Succinyl-LL-2,6-diaminoheptanedioate + H2O <=> Succinate + LL-2,6-Diaminoheptanedioate (R02734, EC 3.5.1.18). Catalysed by succinyl-diaminopimelate desuccinylase: dapE (JL101_022435).
- LL-2,6-Diaminoheptanedioate <=> meso-2,6-Diaminoheptanedioate (R02735, EC 5.1.1.7). Catalysed by diaminopimelate epimerase: dapF (JL101_007905).
- meso-2,6-Diaminoheptanedioate <=> L-Lysine. meso-2,6-Diaminoheptanedioate <=> L-Lysine + CO2 (R00451, EC 4.1.1.20). Catalysed by diaminopimelate decarboxylase: lysA (JL101_015500).
- L-Fuculose 1-phosphate <=> (S)-Lactaldehyde + Glycerone phosphate. L-Fuculose 1-phosphate <=> Glycerone phosphate + (S)-Lactaldehyde (R02262, EC 4.1.2.17). Catalysed by L-fuculose-phosphate aldolase: JL101_031315.
- D-Fructose <=> D-Fructose 1-phosphate. Protein N(pi)-phospho-L-histidine + D-Fructose <=> Protein histidine + D-Fructose 1-phosphate (R03232, EC 2.7.1.202). Catalysed by fructose PTS system EIIBC or EIIC component: JL101_015785.
- 2-Carboxy-2,5-dihydro-5-oxofuran-2-acetate <=> 3-Carboxy-cis,cis-muconate (R03307, EC 5.5.1.2). Catalysed by 3-carboxy-cis,cis-muconate cycloisomerase: JL101_034890.
- 2-Carboxy-2,5-dihydro-5-oxofuran-2-acetate <=> 2-Oxo-2,3-dihydrofuran-5-acetate. 2-Carboxy-2,5-dihydro-5-oxofuran-2-acetate <=> 2-Oxo-2,3-dihydrofuran-5-acetate + CO2 (R03470, EC 4.1.1.44). Catalysed by 4-carboxymuconolactone decarboxylase: pcaC (JL101_034900).
- D-Allose 6-phosphate <=> D-Allulose 6-phosphate (R09030, EC 5.3.1.6). Catalysed by ribose 5-phosphate isomerase B: rpiB.
- 3-Hydroxy-3-(4-methylpent-3-en-1-yl)glutaryl-CoA <=> 7-Methyl-3-oxo-6-octenoyl-CoA. 3-Hydroxy-3-(4-methylpent-3-en-1-yl)glutaryl-CoA <=> 7-Methyl-3-oxo-6-octenoyl-CoA + Acetate (R08090, EC 4.1.3.4). Catalysed by hydroxymethylglutaryl-CoA lyase: JL101_000470, JL101_032020, JL101_032050.
- 7-Methyl-3-oxo-6-octenoyl-CoA <=> 5-Methylhex-4-enoyl-CoA + Acetyl-CoA. 7-Methyl-3-oxo-6-octenoyl-CoA + CoA <=> 5-Methylhex-4-enoyl-CoA + Acetyl-CoA (R08091, EC 2.3.1.16). Catalysed by acetyl-CoA acyltransferase: JL101_003310.
- (2E)-5-Methylhexa-2,4-dienoyl-CoA <=> 3-Hydroxy-5-methylhex-4-enoyl-CoA. (2E)-5-Methylhexa-2,4-dienoyl-CoA + H2O <=> 3-Hydroxy-5-methylhex-4-enoyl-CoA (R08093, EC 4.2.1.17). Catalysed by enoyl-CoA hydratase: JL101_028645.
- 5-Methyl-3-oxo-4-hexenoyl-CoA <=> 3-Methylcrotonyl-CoA. 5-Methyl-3-oxo-4-hexenoyl-CoA + CoA <=> 3-Methylcrotonyl-CoA + Acetyl-CoA (R08095, EC 2.3.1.16). Catalysed by acetyl-CoA acyltransferase: JL101_003310.
- (S)-4-Hydroxymandelate <=> 4-Hydroxyphenylglyoxylate. (S)-4-Hydroxymandelate + Acceptor <=> 4-Hydroxyphenylglyoxylate + Reduced acceptor (R04160, EC 1.1.99.31). Catalysed by (S)-mandelate dehydrogenase: JL101_017090.
- O-Phospho-L-serine <=> 3-Phosphonooxypyruvate. O-Phospho-L-serine + 2-Oxoglutarate <=> 3-Phosphonooxypyruvate + L-Glutamate (R04173, EC 2.6.1.52). Catalysed by phosphoserine aminotransferase: JL101_008995.
- 2,3,4,5-Tetrahydrodipicolinate <=> (2S,4S)-4-Hydroxy-2,3,4,5-tetrahydrodipicolinate. 2,3,4,5-Tetrahydrodipicolinate + NAD+ + H2O <=> (2S,4S)-4-Hydroxy-2,3,4,5-tetrahydrodipicolinate + NADH + H+ (R04198, EC 1.17.1.8). Catalysed by 4-hydroxy-tetrahydrodipicolinate reductase: dapB (JL101_004745).
- 2,3,4,5-Tetrahydrodipicolinate <=> (2S,4S)-4-Hydroxy-2,3,4,5-tetrahydrodipicolinate. 2,3,4,5-Tetrahydrodipicolinate + NADP+ + H2O <=> (2S,4S)-4-Hydroxy-2,3,4,5-tetrahydrodipicolinate + NADPH + H+ (R04199, EC 1.17.1.8). Catalysed by 4-hydroxy-tetrahydrodipicolinate reductase: dapB.
- 2-Hydroxy-2-hydropyrone-4,6-dicarboxylate <=> 2-Pyrone-4,6-dicarboxylate. 2-Hydroxy-2-hydropyrone-4,6-dicarboxylate + NAD+ <=> 2-Pyrone-4,6-dicarboxylate + NADH + H+ (R04278, EC 1.1.1.312). Catalysed by 2-hydroxy-4-carboxymuconate semialdehyde hemiacetal dehydrogenase: JL101_014930.
- 2-Hydroxy-2-hydropyrone-4,6-dicarboxylate <=> 2-Pyrone-4,6-dicarboxylate. 2-Hydroxy-2-hydropyrone-4,6-dicarboxylate + NADP+ <=> 2-Pyrone-4,6-dicarboxylate + NADPH + H+ (R04279, EC 1.1.1.312). Catalysed by 2-hydroxy-4-carboxymuconate semialdehyde hemiacetal dehydrogenase: JL101_014930.
- 2,3,4,5-Tetrahydrodipicolinate <=> N-Succinyl-2-L-amino-6-oxoheptanedioate. Succinyl-CoA + 2,3,4,5-Tetrahydrodipicolinate + H2O <=> CoA + N-Succinyl-2-L-amino-6-oxoheptanedioate (R04365, EC 2.3.1.117). Catalysed by 2,3,4,5-tetrahydropyridine-2,6-dicarboxylate N-succinyltransferase: dapD (JL101_022430).
- N-Succinyl-LL-2,6-diaminoheptanedioate <=> N-Succinyl-2-L-amino-6-oxoheptanedioate. N-Succinyl-LL-2,6-diaminoheptanedioate + 2-Oxoglutarate <=> N-Succinyl-2-L-amino-6-oxoheptanedioate + L-Glutamate (R04475, EC 2.6.1.17). Catalysed by N-succinyldiaminopimelate aminotransferase: JL101_003200.
- Ethanol <=> Acetaldehyde. Ethanol + 2 Ferricytochrome c <=> 2 Ferrocytochrome c + Acetaldehyde + 2 H+ (R05198, EC 1.1.2.8). Catalysed by alcohol dehydrogenase (cytochrome c): JL101_008805.
- 2-Chloroethanol <=> Chloroacetaldehyde. 2-Chloroethanol + 2 Ferricytochrome c <=> Chloroacetaldehyde + 2 Ferrocytochrome c + 2 H+ (R05285, EC 1.1.2.8). Catalysed by alcohol dehydrogenase (cytochrome c): JL101_008805.
- Chloroacetaldehyde <=> Chloroacetic acid. Chloroacetaldehyde + NAD+ + H2O <=> Chloroacetic acid + NADH + H+ (R05286, EC 1.2.1.3). Catalysed by aldehyde dehydrogenase (NAD+): JL101_008395, JL101_031640.
- Chloroacetic acid <=> Glycolate. Chloroacetic acid + H2O <=> Glycolate + Hydrochloric acid (R05287, EC 3.8.1.2). Catalysed by 2-haloacid dehalogenase: JL101_014140, JL101_031025.
- trans-3-Chloro-2-propene-1-ol <=> trans-3-Chloroallyl aldehyde. trans-3-Chloro-2-propene-1-ol + NAD+ <=> trans-3-Chloroallyl aldehyde + NADH + H+ (R05233, EC 1.1.1.1). Catalysed by S-(hydroxymethyl)glutathione dehydrogenase / alcohol dehydrogenase: JL101_020095; alcohol dehydrogenase, propanol-preferring: JL101_026485.
- trans-3-Chloroallyl aldehyde <=> trans-3-Chloroacrylic acid. trans-3-Chloroallyl aldehyde + H2O <=> trans-3-Chloroacrylic acid + 2 H+ (R05237, EC 1.2.1.3). Catalysed by aldehyde dehydrogenase (NAD+): JL101_008395, JL101_031640.
- cis-3-Chloro-2-propene-1-ol <=> cis-3-Chloroallyl aldehyde. cis-3-Chloro-2-propene-1-ol + NAD+ <=> cis-3-Chloroallyl aldehyde + NADH + H+ (R05234, EC 1.1.1.1). Catalysed by S-(hydroxymethyl)glutathione dehydrogenase / alcohol dehydrogenase: JL101_020095; alcohol dehydrogenase, propanol-preferring: JL101_026485.
- cis-3-Chloroallyl aldehyde <=> cis-3-Chloroacrylic acid. cis-3-Chloroallyl aldehyde + H2O <=> cis-3-Chloroacrylic acid + 2 H+ (R05238, EC 1.2.1.3). Catalysed by aldehyde dehydrogenase (NAD+): JL101_008395, JL101_031640.
- Benzoylacetyl-CoA <=> Benzoyl-CoA. Benzoylacetyl-CoA + CoA <=> Benzoyl-CoA + Acetyl-CoA (R05506, EC 2.3.1.16). Catalysed by acetyl-CoA acyltransferase: JL101_003310.
- 4-Chlorocatechol <=> 3-Chloro-cis,cis-muconate. 4-Chlorocatechol + Oxygen <=> 3-Chloro-cis,cis-muconate (R04258, EC 1.13.11.1). Catalysed by catechol 1,2-dioxygenase: catA.
- Lactoyl-CoA <=> (S)-Lactate. Lactoyl-CoA + Acetate <=> (S)-Lactate + Acetyl-CoA (R05508, EC 2.8.3.1). Catalysed by propionate CoA-transferase: JL101_034075.
- 1-Carboxybiuret <=> Urea-1,3-dicarboxylate. 1-Carboxybiuret + H2O <=> Urea-1,3-dicarboxylate + Ammonia (R12333, EC 3.5.1.131). Catalysed by 1-carboxybiuret hydrolase: JL101_001890.
- Urea-1-carboxylate <=> CO2. Urea-1-carboxylate + H2O <=> 2 CO2 + 2 Ammonia (R00005, EC 3.5.1.54). Catalysed by allophanate hydrolase: atzF (JL101_001070), atzF (JL101_001870).
- D-Mannonate <=> 2-Dehydro-3-deoxy-D-gluconate. D-Mannonate <=> 2-Dehydro-3-deoxy-D-gluconate + H2O (R05606, EC 4.2.1.8). Catalysed by mannonate dehydratase: uxuA (JL101_028880).
- 1-Hydroxymethylnaphthalene <=> 1-Naphthaldehyde. 1-Hydroxymethylnaphthalene + NAD+ <=> 1-Naphthaldehyde + NADH + H+ (R06917, EC 1.1.1.1). Catalysed by S-(hydroxymethyl)glutathione dehydrogenase / alcohol dehydrogenase: JL101_020095; alcohol dehydrogenase, propanol-preferring: JL101_026485.
- (2-Naphthyl)methanol <=> 2-Naphthaldehyde. (2-Naphthyl)methanol + NAD+ <=> 2-Naphthaldehyde + NADH + H+ (R06927, EC 1.1.1.1). Catalysed by S-(hydroxymethyl)glutathione dehydrogenase / alcohol dehydrogenase: JL101_020095; alcohol dehydrogenase, propanol-preferring: JL101_026485.
- Phenylacetonitrile <=> 2-Phenylacetamide. Phenylacetonitrile + H2O <=> 2-Phenylacetamide (R07854, EC 4.2.1.84). Catalysed by nitrile hydratase subunit alpha: nthA; nitrile hydratase subunit beta: nthB.
- 2-Phenylacetamide <=> Phenylacetic acid. 2-Phenylacetamide + H2O <=> Phenylacetic acid + Ammonia (R02540, EC 3.5.1.4). Catalysed by amidase: JL101_019770, JL101_021240.
- (S)-Mandelate <=> alpha-Oxo-benzeneacetic acid. (S)-Mandelate + FMN <=> alpha-Oxo-benzeneacetic acid + Reduced FMN (R07664, EC 1.1.99.31). Catalysed by (S)-mandelate dehydrogenase: JL101_017090.
- Bromoxynil <=> 3,5-Dibromo-4-hydroxybenzamide. Bromoxynil + H2O <=> 3,5-Dibromo-4-hydroxybenzamide (R07780, EC 4.2.1.84). Catalysed by nitrile hydratase subunit alpha: nthA; nitrile hydratase subunit beta: nthB.
- Benzonitrile <=> Benzamide. Benzonitrile + H2O <=> Benzamide (R05596, EC 4.2.1.84). Catalysed by nitrile hydratase subunit alpha: nthA; nitrile hydratase subunit beta: nthB.
- Benzamide <=> Benzoate. Benzamide + H2O <=> Benzoate + Ammonia (R05590, EC 3.5.1.4). Catalysed by amidase: JL101_019770, JL101_021240.
- Trinitrotoluene <=> 4-Hydroxylamino-2,6-dinitrotoluene. Trinitrotoluene + 2 NADPH + 2 H+ <=> 4-Hydroxylamino-2,6-dinitrotoluene + 2 NADP+ + H2O (R08014, EC 1.-.-.-). Catalysed by N-ethylmaleimide reductase: JL101_014045.
- 2,4-Diamino-6-nitrotoluene <=> 2,4-Diamino-6-hydroxylaminotoluene (R08034, EC 1.12.99.6). Catalysed by hydrogenase large subunit: JL101_018865.
- Trinitrotoluene <=> 4-Hydroxylamino-2,6-dinitrotoluene. Trinitrotoluene + 2 NADH + 2 H+ <=> 4-Hydroxylamino-2,6-dinitrotoluene + 2 NAD+ + H2O (R08017, EC 1.-.-.-). Catalysed by N-ethylmaleimide reductase: JL101_014045.
- Trinitrotoluene <=> 2-Hydroxylamino-4,6-dinitrotoluene. Trinitrotoluene + 2 NADH + 2 H+ <=> 2-Hydroxylamino-4,6-dinitrotoluene + 2 NAD+ + H2O (R08042, EC 1.-.-.-). Catalysed by N-ethylmaleimide reductase: JL101_014045.
- 2-Fluorobenzoate <=> 2-Fluorocyclohexadiene-cis,cis-1,2-diol-1-carboxylate. 2-Fluorobenzoate + NADH + H+ + Oxygen <=> 2-Fluorocyclohexadiene-cis,cis-1,2-diol-1-carboxylate + NAD+ (R08100, EC 1.14.12.10). Catalysed by benzoate/toluate 1,2-dioxygenase subunit alpha: benA; benzoate/toluate 1,2-dioxygenase subunit beta: benB; benzoate/toluate 1,2-dioxygenase reductase component: JL101_026015.
- 2-Fluorobenzoate <=> 6-Fluorocyclohexadiene-cis,cis-1,2-diol-1-carboxylate. 2-Fluorobenzoate + NADH + H+ + Oxygen <=> 6-Fluorocyclohexadiene-cis,cis-1,2-diol-1-carboxylate + NAD+ (R08101, EC 1.14.12.10). Catalysed by benzoate/toluate 1,2-dioxygenase subunit alpha: benA; benzoate/toluate 1,2-dioxygenase subunit beta: benB; benzoate/toluate 1,2-dioxygenase reductase component: JL101_026015.
- 3-Fluorocatechol <=> 2-Fluoro-cis,cis-muconate. 3-Fluorocatechol + Oxygen <=> 2-Fluoro-cis,cis-muconate (R08114, EC 1.13.11.1). Catalysed by catechol 1,2-dioxygenase: catA.
- 4-Fluorocatechol <=> 3-Fluoro-cis,cis-muconate. 4-Fluorocatechol + Oxygen <=> 3-Fluoro-cis,cis-muconate (R08115, EC 1.13.11.1). Catalysed by catechol 1,2-dioxygenase: catA.
- 3-Fluorobenzoate <=> 3-Fluorocyclohexadiene-cis,cis-1,2-diol-1-carboxylate. 3-Fluorobenzoate + NADH + Oxygen + H+ <=> 3-Fluorocyclohexadiene-cis,cis-1,2-diol-1-carboxylate + NAD+ (R08108, EC 1.14.12.10). Catalysed by benzoate/toluate 1,2-dioxygenase subunit alpha: benA; benzoate/toluate 1,2-dioxygenase subunit beta: benB; benzoate/toluate 1,2-dioxygenase reductase component: JL101_026015.
- 3-Fluorocyclohexadiene-cis,cis-1,2-diol-1-carboxylate <=> 3-Fluorocatechol. 3-Fluorocyclohexadiene-cis,cis-1,2-diol-1-carboxylate + NAD+ <=> 3-Fluorocatechol + NADH + CO2 + H+ (R08111, EC 1.3.1.25). Catalysed by dihydroxycyclohexadiene carboxylate dehydrogenase: JL101_026020.
- 3-Fluorobenzoate <=> 5-Fluorocyclohexadiene-cis,cis-1,2-diol-1-carboxylate. 3-Fluorobenzoate + NADH + H+ + Oxygen <=> 5-Fluorocyclohexadiene-cis,cis-1,2-diol-1-carboxylate + NAD+ (R08109, EC 1.14.12.10). Catalysed by benzoate/toluate 1,2-dioxygenase subunit alpha: benA; benzoate/toluate 1,2-dioxygenase subunit beta: benB; benzoate/toluate 1,2-dioxygenase reductase component: JL101_026015.
- 5-Fluorocyclohexadiene-cis,cis-1,2-diol-1-carboxylate <=> 4-Fluorocatechol. 5-Fluorocyclohexadiene-cis,cis-1,2-diol-1-carboxylate + NAD+ <=> 4-Fluorocatechol + NADH + CO2 + H+ (R08112, EC 1.3.1.25). Catalysed by dihydroxycyclohexadiene carboxylate dehydrogenase: JL101_026020.
- 4-Fluorobenzoate <=> 4-Fluorocyclohexadiene-cis,cis-1,2-diol-1-carboxylate. 4-Fluorobenzoate + NADH + H+ + Oxygen <=> 4-Fluorocyclohexadiene-cis,cis-1,2-diol-1-carboxylate + NAD+ (R08110, EC 1.14.12.10). Catalysed by benzoate/toluate 1,2-dioxygenase subunit alpha: benA; benzoate/toluate 1,2-dioxygenase subunit beta: benB; benzoate/toluate 1,2-dioxygenase reductase component: JL101_026015.
- 4-Fluorocyclohexadiene-cis,cis-1,2-diol-1-carboxylate <=> 4-Fluorocatechol. 4-Fluorocyclohexadiene-cis,cis-1,2-diol-1-carboxylate + NAD+ <=> 4-Fluorocatechol + NADH + CO2 + H+ (R08113, EC 1.3.1.25). Catalysed by dihydroxycyclohexadiene carboxylate dehydrogenase: JL101_026020.
- L-Fucose <=> L-Fucono-1,5-lactone. L-Fucose + NAD+ <=> L-Fucono-1,5-lactone + NADH + H+ (R08926, EC 1.1.1.122). Catalysed by D-threo-aldose 1-dehydrogenase: JL101_005425, JL101_028935.
- 2-Dehydro-3-deoxy-L-fuconate <=> 2,4-Diketo-3-deoxy-L-fuconate. 2-Dehydro-3-deoxy-L-fuconate + NAD+ <=> 2,4-Diketo-3-deoxy-L-fuconate + NADH + H+ (R10690, EC 1.1.1.434). Catalysed by 2-dehydro-3-deoxy-L-fuconate 4-dehydrogenase: JL101_018375.
- Tetrachlorocatechol <=> Tetrachloro-cis,cis-muconate. Tetrachlorocatechol + Oxygen <=> Tetrachloro-cis,cis-muconate (R09134, EC 1.13.11.1). Catalysed by catechol 1,2-dioxygenase: catA.
- 1D-chiro-Inositol <=> 1-Keto-D-chiro-inositol. 1D-chiro-Inositol + NAD+ <=> 1-Keto-D-chiro-inositol + NADH + H+ (R09951, EC 1.1.1.369). Catalysed by myo-inositol 2-dehydrogenase / D-chiro-inositol 1-dehydrogenase: iolG.
- 3,24-Dioxocholest-4-en-26-oyl-CoA <=> 3-Oxochol-4-en-24-oyl-CoA. 3,24-Dioxocholest-4-en-26-oyl-CoA + CoA <=> 3-Oxochol-4-en-24-oyl-CoA + Propanoyl-CoA (R13467, EC 2.3.1.16). Catalysed by acetyl-CoA acyltransferase: JL101_003310.
- 3,22-Dioxochol-4-en-24-oyl-CoA <=> 3-Oxopregnene-20-carboxyl-CoA. 3,22-Dioxochol-4-en-24-oyl-CoA + CoA <=> 3-Oxopregnene-20-carboxyl-CoA + Acetyl-CoA (R13471, EC 2.3.1.16). Catalysed by acetyl-CoA acyltransferase: JL101_003310.
- 3-[(3aS,4S,5R,7aS)-5-Hydroxy-7a-methyl-1-oxooctahydro-1H-inden-4-yl]-3-oxopropanoyl-CoA <=> (3aS,4S,5R,7aS)-5-Hydroxy-7a-methyl-1-oxooctahydro-1H-indene-4-carboxyl-CoA + Acetyl-CoA. 3-[(3aS,4S,5R,7aS)-5-Hydroxy-7a-methyl-1-oxooctahydro-1H-inden-4-yl]-3-oxopropanoyl-CoA + CoA <=> (3aS,4S,5R,7aS)-5-Hydroxy-7a-methyl-1-oxooctahydro-1H-indene-4-carboxyl-CoA + Acetyl-CoA (R13479, EC 2.3.1.16). Catalysed by acetyl-CoA acyltransferase: JL101_003310.
- 9-Carboxy-6-methyl-3,7-dioxononanoyl-CoA <=> 7-Carboxy-4-methyl-5-oxoheptanoyl-CoA. 9-Carboxy-6-methyl-3,7-dioxononanoyl-CoA + CoA <=> 7-Carboxy-4-methyl-5-oxoheptanoyl-CoA + Acetyl-CoA (R13483, EC 2.3.1.16). Catalysed by acetyl-CoA acyltransferase: JL101_003310.
- Guanidine <=> Carboxyguanidine. ATP + Guanidine + HCO3- <=> ADP + Orthophosphate + Carboxyguanidine (R13626, EC 6.3.4.26). Catalysed by urea/guanidine carboxylase: uca (JL101_001075).

[Other genes on the map]
- JL101_018480: CoA transferase [K01796; EC 5.1.99.4]
- kduI (JL101_022950): 5-dehydro-4-deoxy-D-glucuronate isomerase [K01815; EC 5.3.1.17]
- JL101_022960: unsaturated pyranuronate lyase [K26933; EC 4.2.99.25]

[Modules complete in this genome]
- Pentose phosphate pathway, non-oxidative phase, fructose-6P => ribose-5P (M00007)
- Entner-Doudoroff pathway, glucose-6P => glyceraldehyde-3P + pyruvate (M00008)
- Assimilatory sulfate reduction, sulfate => H2S (M00176)
- Denitrification, nitrate => nitrogen (M00529)
- Assimilatory nitrate reduction, nitrate => ammonia (M00531)
- Benzoate degradation, benzoate => catechol / methylbenzoate => methylcatechol (M00551)
- Sulfur oxidation, SOX system, thiosulfate => sulfate (M00595)
- Catechol ortho-cleavage, catechol => 3-oxoadipate (M00568)
- CAM (Crassulacean acid metabolism), dark (M00168)
- CAM (Crassulacean acid metabolism), light (M00169)
- Nitrogen fixation, nitrogen => ammonia (M00175)
